Phenylalanine, tyrosine and tryptophan biosynthesis in Homo sapiens
Subsystem of MCF7model_modified (SysBioChalmers/EnzymeConstrained_humanModels), a genome-scale metabolic model of Homo sapiens. It holds 32 reactions and 30 genes.

- 3-hydroxy-L-kynurenine + H2O -> 3-hydroxyanthranilate + alanine in the cytosol. HMR_4225 (EC 3.7.1.3), encoded by KYNU.
- glutaryl-CoA + ubiquinone -> CO2 + crotonyl-CoA + ubiquinol in the mitochondria. HMR_4242 (EC 1.3.8.6), encoded by GCDH.
- FAD + glutaryl-CoA -> CO2 + crotonyl-CoA + FADH2 in the mitochondria. HMR_4243 (EC 1.3.8.6), encoded by GCDH.
- 3-hydroxy-L-kynurenine + AKG <-> glutamate + H2O + xanthurenate in the cytosol. HMR_4246 (EC 2.6.1.7), encoded by AADAT or KYAT3 or KYAT1.
- noradrenaline + SAM -> normetanephrine + SAH in the cytosol. HMR_6750 (EC 2.1.1.6), encoded by COMT or LRRC51.
- H2O + normetanephrine + O2 -> 3-methoxy-4-hydroxyphenylglycolaldehyde + H2O2 + NH3 in the cytosol. HMR_6751 (EC 1.4.3.4), encoded by MAOB or MAOA.
- 3-methoxy-4-hydroxyphenylglycolaldehyde + H2O + NAD+ -> H+ + NADH + vanillylmandelate in the cytosol. HMR_6748 (EC 1.2.1.5), encoded by ALDH3B1 or ALDH3B2.
- 3,4-dihydroxymandelate + SAM <-> SAH + vanillylmandelate in the cytosol. Catechol O-Methyltransferase (EC 2.1.1.6), encoded by COMT or LRRC51.
- 3-methoxy-4-hydroxyphenylglycolaldehyde + H2O + NADP+ -> H+ + NADPH + vanillylmandelate in the cytosol. HMR_6749 (EC 1.2.1.5), encoded by ALDH3B1 or ALDH3B2.
- H2O + noradrenaline + O2 -> 3,4-dihydroxymandelaldehyde + H2O2 + NH3 in the cytosol. HMR_6752 (EC 1.4.3.4), encoded by MAOB or MAOA.
- 3,4-dihydroxymandelaldehyde + H2O + NAD+ -> 3,4-dihydroxymandelate + H+ + NADH in the cytosol. HMR_6753 (EC 1.2.1.5), encoded by ALDH3B1 or ALDH3B2.
- 3,4-dihydroxymandelaldehyde + H2O + NADP+ -> 3,4-dihydroxymandelate + H+ + NADPH in the cytosol. HMR_6754 (EC 1.2.1.5), encoded by ALDH3B1 or ALDH3B2.
- AKG + tyrosine -> 4-hydroxyphenylpyruvate + glutamate in the cytosol. HMR_6768 (EC 2.6.1.1, 2.6.1.5, 2.6.1.57), encoded by GOT1 or GOT2.
- 4-hydroxyphenylpyruvate + O2 -> CO2 + homogentisate in the cytosol. HMR_6772 (EC 1.13.11.27), encoded by HPD.
- homogentisate + O2 -> 4-maleylacetoacetate in the cytosol. HMR_6774 (EC 1.13.11.5), encoded by HGD.
- 4-maleylacetoacetate -> fumarylacetoacetate in the cytosol. HMR_6776 (EC 5.2.1.2), encoded by GSTZ1.
- fumarylacetoacetate + H2O -> acetoacetate + fumarate in the cytosol. HMR_6778 (EC 3.7.1.2), encoded by FAH.
- 4-hydroxyphenylpyruvate + H+ + NADH -> 4-hydroxyphenyllactate + NAD+ in the cytosol. (R)-4-Hydroxyphenyllactate Dehydrogenase (EC 1.1.1.222, 1.1.1.237), no gene assigned.
- 4-hydroxyphenyllactate + H2O -> 4-coumarate + 4 H+ in the cytosol. HMR_6783, no gene assigned.
- 4-coumarate + ATP + CoA -> 4-coumaroyl-CoA + AMP + PPi in the cytosol. HMR_6784 (EC 6.2.1.12), no gene assigned.
- 4-coumaroyl-CoA + CoA + H2O + NAD+ -> 4-hydroxybenzoyl-CoA + acetyl-CoA + H+ + NADH in the cytosol. HMR 6785, no gene assigned.
- 4-hydroxybenzoyl-CoA + H2O -> 4-hydroxybenzoate + CoA in the cytosol. 4-Hydroxybenzoyl Coenzyme A Hydrolase (EC 3.1.2.23), no gene assigned.
- O2 + phenylalanine -> 2-phenylacetamide + CO2 + H2O in the cytosol. L-Phenylalanine:Oxygen Oxidoreductase (Decarboxylating) (EC 1.11.1.7), encoded by PRDX6 or PXDN.
- 2-phenylacetamide + H2O -> NH3 + phenylacetate in the cytosol. 2-Phenylacetamide Amidohydrolase (EC 3.5.1.4), encoded by FAAH2.
- 3,3-diiodo-L-thyronine + PAPS -> 3,3-diiodo-L-thyronine-4-O-sulfate + PAP in the cytosol. HMR_6829 (EC 2.8.2.-), encoded by NDST1 or UST or CHST10 or CHST8 or HS6ST1 or CHST7 or HS2ST1 or HS6ST3 or SLX1A-SULT1A3.
- 3,3-diiodo-L-thyronine-4-O-sulfate + H2O -> 3,3-diiodo-L-thyronine + sulfate in the cytosol. HMR_6831 (EC 3.1.6.2), encoded by STS.
- PAPS + reverse triiodthyronine -> 3,5,3-triiodothyronine-4-sulfate + PAP in the cytosol. HMR 6838 (EC 2.8.2.-), encoded by SLX1A-SULT1A3.
- 3,5,3-triiodothyronine-4-sulfate + H2O -> reverse triiodthyronine + sulfate in the cytosol. Steryl-Sulfatase (EC 3.1.6.2), encoded by STS.
- 3,5-diiodo-L-thyronine + PAPS -> 3,5-diiodo-L-thyronine-4-O-sulfate + PAP in the cytosol. HMR 6844 (EC 2.8.2.-), encoded by SLX1A-SULT1A3.
- 3,5-diiodo-L-thyronine-4-O-sulfate + H2O -> 3,5-diiodo-L-thyronine + sulfate in the cytosol. HMR_6845 (EC 3.1.6.2), encoded by STS.
- 3-monoiodo-L-thyronine + PAPS -> 3-monoiodo-L-thyronine-4-O-sulfate + PAP in the cytosol. HMR 6850 (EC 2.8.2.-), encoded by SLX1A-SULT1A3.
- 3-monoiodo-L-thyronine-4-O-sulfate + H2O -> 3-monoiodo-L-thyronine + sulfate in the cytosol. HMR_6851 (EC 3.1.6.2), encoded by STS.

Genes: KYNU, GCDH, AADAT, KYAT3, KYAT1, ALDH3B1, ALDH3B2, COMT, LRRC51, MAOB, MAOA, GOT1, GOT2, HPD, HGD, GSTZ1, FAH, NDST1, UST, CHST10, CHST8, HS6ST1, CHST7, HS2ST1, HS6ST3, SLX1A-SULT1A3, STS, PRDX6, PXDN, FAAH2